MetaCyc:L-valine biosynthesis in an organism or community that the file does not name
Subsystem of Model Exported from COBRA Toolbox (emilpaulitz/PCM), a genome-scale metabolic model of an organism or community that the file does not name. It holds 5 reactions and 4 genes.

reaction | equation | compartment | EC | gene rule | PMID
L-Valine:2-oxoglutarate aminotransferase | alpha-Ketoglutarate, 2-Oxoglutarate + L-Valine ⇌ Glutamate + 3-Methyl-2-oxobutanoate | chloroplast | 2.6.1.42 | ATTaz_0_3G45320 | -
(R)-2,3-Dihydroxy-3-methylbutanoate hydro-lyase | (R)-2,3-dihydroxy-3-methylbutanoate ⇌ H2O, water + 3-Methyl-2-oxobutanoate | chloroplast | 4.2.1.9 | ATTaz_0_3G33090 | -
pyruvate:pyruvate acetaldehydetransferase (decarboxylating); | 2 Pyruvate + H+, proton → CO2, carbon dioxide + 2-Acetolactate | chloroplast | 2.2.1.6 | ATTaz_0_3G44210 | -
2,3-Dihydroxy-3-methylbutanoate:NADP+ oxidoreductase (isomerizing) | NADPH + H+, proton + 2-Acetolactate ⇌ NADP+ + (R)-2,3-dihydroxy-3-methylbutanoate | chloroplast | 1.1.1.86 | ATTaz_0_3G53890 | -
(R)-2,3-dihydroxy-3-methylbutanoate:NADP+ oxidoreductase (isomerizing) | NADP+ + (R)-2,3-dihydroxy-3-methylbutanoate ⇌ NADPH + H+, proton + 2-Acetolactate | chloroplast | 1.1.1.86 | ATTaz_0_3G53890 | -

Genes: ATTaz_0_3G44210, ATTaz_0_3G45320, ATTaz_0_3G53890, ATTaz_0_3G33090